Path2Models BMID000000142278: Pentose phosphate pathway
Organism: Amphibacillus xylanus (strain ATCC 51415 / DSM 6626 / JCM 7361 / LMG 17667 / NBRC 15112 / Ep01)
21 reactions and 17 genes.
The model assigns no subsystems; reactions are grouped by the KEGG pathway of their KEGG reaction, so a group may be only a fragment of its pathway. Arrows are two-way because the pipeline did not curate directions.

reaction | equation | compartment | EC | gene rule | PMID
D-fructose-1,6-bisphosphate D-glyceraldehyde-3-phosphate-lyase (glycerone-phosphate-forming) | D-fructofuranose 1,6-bisphosphate(4-) <-> D-glyceraldehyde 3-phosphate + glycerone phosphate | intracellular | 4.1.2.13 | AXY_20650 | -
2-dehydro-3-deoxy-D-gluconate-6-phosphate D-glyceraldehyde-3-phosphate-lyase | pyruvate + D-glyceraldehyde 3-phosphate <-> 2-dehydro-3-deoxy-6-phosphonato-D-gluconate(3-) | intracellular | 4.1.2.-, 4.1.2.14 | AXY_02750 | -
ATP:2-dehydro-3-deoxy-D-gluconate 6-phosphotransferase | H(+) + 2-dehydro-3-deoxy-6-phosphonato-D-gluconate(3-) + ADP <-> ATP + 2-dehydro-3-deoxy-D-gluconate | intracellular | 2.7.1.45 | AXY_02760 | -
2-deoxy-D-ribose-5-phosphate acetaldehyde-lyase (D-glyceraldehyde-3-phosphate-forming) | D-glyceraldehyde 3-phosphate + acetaldehyde <-> 2-deoxy-D-ribofuranose 5-phosphate(2-) | intracellular | 4.1.2.4 | AXY_02600 | -
R02750 | H(+) + 2-deoxy-D-ribofuranose 5-phosphate(2-) + ADP <-> ATP + Deoxyribose | intracellular | 2.7.1.15 | AXY_19560 | -
2-deoxy-D-ribose 1-phosphate 1,5-phosphomutase | 2-deoxy-alpha-D-ribose 1-phosphate(2-) <-> 2-deoxy-D-ribofuranose 5-phosphate(2-) | intracellular | 5.4.2.7 | AXY_02570 | -
Sedoheptulose-7-phosphate:D-glyceraldehyde-3-phosphate glycolaldehyde transferase | sedoheptulose 7-phosphate(2-) + D-glyceraldehyde 3-phosphate <-> D-xylulose 5-phosphate(2-) + D-ribose 5-phosphate | intracellular | 2.2.1.1 | AXY_13640 | -
ATP:D-ribose-5-phosphate diphosphotransferase | H(+) + AMP + 5-phosphoribosyl diphosphate <-> ATP + D-ribose 5-phosphate | intracellular | 2.7.6.1 | AXY_00540 | -
D-Ribose 1,5-phosphomutase | alpha-D-ribose 1-phosphate(2-) <-> D-ribose 5-phosphate | intracellular | 5.4.2.2, 5.4.2.7 | AXY_02570 or AXY_19330 | -
ATP:D-ribose 5-phosphotransferase | H(+) + ADP + D-ribose 5-phosphate <-> ATP + beta-D-ribose | intracellular | 2.7.1.15 | AXY_19560 | -
D-ribose-5-phosphate aldose-ketose-isomerase | D-ribulose 5-phosphate(2-) <-> D-ribose 5-phosphate | intracellular | 5.3.1.20, 5.3.1.6 | AXY_20520 | -
D-Ribulose-5-phosphate 3-epimerase | D-xylulose 5-phosphate(2-) <-> D-ribulose 5-phosphate(2-) | intracellular | 5.1.3.1 | AXY_15410 | -
6-phospho-D-gluconate:NADP+ 2-oxidoreductase (decarboxylating) | CO(2) + D-ribulose 5-phosphate(2-) + NADPH <-> 6-phosphonatooxy-D-gluconate + NADP(+) | intracellular | 1.1.1.-, 1.1.1.44 | AXY_05910 | -
6-Phospho-D-glucono-1,5-lactone lactonohydrolase | H2O + 6-O-phosphono-D-glucono-1,5-lactone <-> H(+) + 6-phosphonatooxy-D-gluconate | intracellular | 3.1.1.31 | AXY_16530 | -
D-glucose-6-phosphate:NADP+ 1-oxidoreductase | H(+) + 6-O-phosphono-D-glucono-1,5-lactone + NADPH <-> NADP(+) + beta-D-glucose 6-phosphate(2-) | intracellular | 1.1.1.49 | AXY_05930 | -
alpha-D-Glucose 6-phosphate ketol-isomerase | alpha-D-glucose 6-phosphate(2-) <-> beta-D-glucose 6-phosphate(2-) | intracellular | 5.1.3.15, 5.3.1.9 | AXY_08540 | -
D-Fructose 6-phosphate:D-glyceraldehyde-3-phosphate glycolaldehyde transferase | D-xylulose 5-phosphate(2-) + D-erythrose 4-phosphate(2-) <-> D-glyceraldehyde 3-phosphate + beta-D-fructofuranose 6-phosphate(2-) | intracellular | 2.2.1.1 | AXY_13640 | -
ATP:D-fructose-6-phosphate 1-phosphotransferase | H(+) + D-fructofuranose 1,6-bisphosphate(4-) + ADP <-> ATP + beta-D-fructofuranose 6-phosphate(2-) | intracellular | 2.7.1.11 | AXY_09300 or AXY_19490 | -
alpha-D-Glucose 6-phosphate ketol-isomerase | beta-D-fructofuranose 6-phosphate(2-) <-> alpha-D-glucose 6-phosphate(2-) | intracellular | 5.3.1.9 | AXY_08540 | -
D-Fructose-1,6-bisphosphate 1-phosphohydrolase | H2O + D-fructofuranose 1,6-bisphosphate(4-) <-> beta-D-fructofuranose 6-phosphate(2-) + phosphate | intracellular | 3.1.3.11 | AXY_09300 or AXY_19490 | -
ADP:D-fructose-6-phosphate 1-phosphotransferase | H(+) + AMP + D-fructofuranose 1,6-bisphosphate(4-) <-> ADP + beta-D-fructofuranose 6-phosphate(2-) | intracellular | 2.7.1.146 | AXY_09300 or AXY_19490 | -